Organism: Saccharomyces cerevisiae
Category: Metabolite Pathway / Metabolic

Summary:
Phosphatidyl ethanolamine reacts with S-adenosylmethionine through a phosphatdylethanolamine N-methyltransferase resulting in the release of hydrogen ion and S-adenosylhomocysteine an a PE-NMe. The PE-NMe reacts with S'-adenosylmethionine through a phosphotidyl-N-methylethanolamine N-methyltransferase resulting in the release of hydrogen ion, s-adenosylhomocysteine and PE-NMe2. The PE-NMe2 reacts with s-adenosylmethionine through a phosphotidyl-N-methylethanolamine N-methyltransferase resuilting in the release of hydrogen ion, s-adenosylhomocysteine and PC

Steps:
1. PE(14:0/16:0) + S-Adenosylmethionine => S-Adenosylhomocysteine + Hydrogen Ion + PE-NMe(14:0/16:0); catalysed by Phosphatidylethanolamine N-methyltransferase (CHO2); EC 2.1.1.17
2. S-Adenosylmethionine + PE-NMe(14:0/16:0) => S-Adenosylhomocysteine + Hydrogen Ion + PE-NMe2(14:0/16:0); catalysed by Phosphatidyl-N-methylethanolamine N-methyltransferase (OPI3); EC 2.1.1.17,2.1.1.71
3. PE-NMe2(14:0/16:0) + S-Adenosylmethionine => S-Adenosylhomocysteine + Hydrogen Ion + PC(14:0/16:0); catalysed by Phosphatidyl-N-methylethanolamine N-methyltransferase (OPI3)

Proteins:
Phosphatidyl-N-methylethanolamine N-methyltransferase (OPI3, P05375); Phosphatidylethanolamine N-methyltransferase (CHO2, P05374)

Metabolites:
Hydrogen Ion; PC(14:0/16:0); PE(14:0/16:0); PE-NMe(14:0/16:0); PE-NMe2(14:0/16:0); S-Adenosylhomocysteine; S-Adenosylmethionine

References:
PMID 20656373, PMID 11115895, PMID 16246068, PMID 8585325, PMID 2445736, PMID 9169869, PMID 8840504, PMID 8641269

Pathway: Phosphatidylcholine Biosynthesis PC(14:0/16:0) (SMP0002589, PW002859)